Glycine, serine and threonine metabolism in Azoarcus olearius
Subsystem of KBase model GCF_001682385.1, a genome-scale metabolic model of Azoarcus olearius. It holds 17 reactions and 19 genes.
The model file names no subsystems; reactions are grouped by the subsystem or pathway that their identifiers have in BiGG, VMH, KEGG or MetaCyc, so a group may be only a fragment of its pathway.

1. ATP:L-aspartate 4-phosphotransferase (rxn00337_c0), EC 2.7.2.4
   ATP + L-Aspartate ⇌ ADP + 4-Phospho-L-aspartate  (cytosol)
   Genes: dqs_RS16005
   KEGG R00480

2. L-Aspartate-4-semialdehyde:NADP+ oxidoreductase (phosphorylating) (rxn01643_c0), EC 1.2.1.11
   NADPH + H+ + 4-Phospho-L-aspartate → NADP + Phosphate + L-Aspartate4-semialdehyde  (cytosol)
   Genes: dqs_RS05660
   KEGG R02291

3. L-Homoserine:NAD+ oxidoreductase (rxn01301_c0), EC 1.1.1.3
   NAD + L-Homoserine ⇌ NADH + H+ + L-Aspartate4-semialdehyde  (cytosol)
   Genes: dqs_RS10860
   KEGG R01773

4. L-Homoserine:NADP+ oxidoreductase (rxn01302_c0), EC 1.1.1.3
   NADP + L-Homoserine ⇌ NADPH + H+ + L-Aspartate4-semialdehyde  (cytosol)
   Genes: dqs_RS10860
   KEGG R01775

5. ATP:(R)-glycerate 3-phosphotransferase (rxn01102_c0), EC 2.7.1.31
   ATP + Glycerate ⇌ ADP + H+ + 3-Phosphoglycerate  (cytosol)
   Genes: dqs_RS06255
   KEGG R01514

6. 3-Phospho-D-glycerate:NAD+ 2-oxidoreductase (rxn01101_c0), EC 1.1.1.95
   NAD + 3-Phosphoglycerate ⇌ NADH + H+ + 3-Phosphonooxypyruvate  (cytosol)
   Genes: dqs_RS15920
   KEGG R01513

7. 3-Phosphoserine:2-oxoglutarate aminotransferase (rxn02914_c0), EC 2.6.1.52
   2-Oxoglutarate + phosphoserine ⇌ L-Glutamate + 3-Phosphonooxypyruvate  (cytosol)
   Genes: dqs_RS05780
   KEGG R04173

8. Sarcosine:oxygen oxidoreductase (demethylating) (rxn00433_c0), EC 1.5.3.1
   H2O + O2 + Sarcosine → H2O2 + Glycine + Formaldehyde  (cytosol)
   Genes: dqs_RS15480
   KEGG R00610

9. 5,10-Methylenetetrahydrofolate:glycine hydroxymethyltransferase (rxn00692_c0), EC 2.1.2.1
   H2O + Glycine + 5-10-Methylenetetrahydrofolate ⇌ L-Serine + Tetrahydrofolate  (cytosol)
   Genes: dqs_RS14490
   KEGG R00945

10. L-serine hydro-lyase [adding 1-C-(indol-3-yl)glycerol 3-phosphate; L-tryptophan and glyceraldehyde-3-phosphate-forming] (rxn01964_c0), EC 4.2.1.20
   L-Serine + Indoleglycerol phosphate → H2O + L-Tryptophan + Glyceraldehyde3-phosphate  (cytosol)
   Genes: dqs_RS05685 and dqs_RS05690
   KEGG R02722

11. S-aminomethyldihydrolipoylprotein:(6S)-tetrahydrofolate aminomethyltransferase (ammonia-forming) (rxn06600_c0), EC 2.1.2.10
   Tetrahydrofolate + S-Aminomethyldihydrolipoylprotein → NH3 + 5-10-Methylenetetrahydrofolate + Dihydrolipolprotein  (cytosol)
   Genes: dqs_RS06890 and dqs_RS06895
   KEGG R04125

12. dihydrolipoylprotein:NAD+ oxidoreductase (rxn06493_c0), EC 1.8.1.4
   NAD + Dihydrolipolprotein ⇌ NADH + H+ + Lipoylprotein  (cytosol)
   Genes: (dqs_RS06885 and dqs_RS06890) or dqs_RS06890
   KEGG R03815

13. glycine:lipoylprotein oxidoreductase (decarboxylating and acceptor-aminomethylating) (rxn06377_c0), EC 1.4.4.2
   Glycine + H+ + Lipoylprotein → CO2 + S-Aminomethyldihydrolipoylprotein  (cytosol)
   Genes: dqs_RS06885
   KEGG R03425

14. ATP:L-homoserine O-phosphotransferase (rxn01300_c0), EC 2.7.1.39
   ATP + L-Homoserine ⇌ ADP + H+ + O-Phospho-L-homoserine  (cytosol)
   Genes: dqs_RS18485 and dqs_RS19160
   KEGG R01771

15. O-phospho-L-homoserine phosphate-lyase (adding water;L-threonine-forming) (rxn01069_c0), EC 4.2.3.1, 4.2.99.2
   H2O + O-Phospho-L-homoserine → Phosphate + L-Threonine  (cytosol)
   Genes: dqs_RS10855
   KEGG R01466

16. L-threonine ammonia-lyase (2-oxobutanoate-forming) (rxn00737_c0), EC 4.3.1.19
   L-Threonine → NH3 + 2-Oxobutyrate  (cytosol)
   Genes: dqs_RS02520
   KEGG R00996

17. O-phospho-L-serine phosphohydrolase (rxn00420_c0), EC 3.1.3.3
   H2O + phosphoserine → Phosphate + L-Serine  (cytosol)
   Genes: dqs_RS08925 and dqs_RS19160 and dqs_RS16125
   KEGG R00582

Genes: dqs_RS06885, dqs_RS06890, dqs_RS16005, dqs_RS06255, dqs_RS14490, dqs_RS15480, dqs_RS10860, dqs_RS05660, dqs_RS02520, dqs_RS18485, dqs_RS19160, dqs_RS08925, dqs_RS16125, dqs_RS10855, dqs_RS15920, dqs_RS06895, dqs_RS05685, dqs_RS05690, dqs_RS05780